SRR9205982.asm1 (Gibbons-Lab/2021_microbiome_course_data): Alanine and Aspartate Metabolism
Organism: an organism or community that the file does not name
9 reactions and 10 genes.
The model file names no subsystems; reactions are grouped by the subsystem or pathway that their identifiers have in BiGG, VMH, KEGG or MetaCyc, so a group may be only a fragment of its pathway.

reaction | equation | compartment | EC | gene rule | PMID
Alanine racemase | L-Alanine <-> D-Alanine | cytosol | 5.1.1.1 | k141_101_168 or k141_111_40 | -
L-alanine transaminase | 2-Oxoglutarate + L-Alanine <-> L-Glutamate + Pyruvate | cytosol | 2.6.1.2 | k141_5_145 | -
Aspartate transaminase | 2-Oxoglutarate + L-Aspartate <-> L-Glutamate + Oxaloacetate | cytosol | 2.6.1.1 | k141_56_24 or k141_56_40 or k141_5_145 | -
L-asparaginase | L-Asparagine + H2O -> L-Aspartate + Ammonium | periplasm | 3.5.1.1, 3.5.1.38, 3.5.5.4 | k141_51_132 | -
L-asparaginase | L-Asparagine + H2O -> L-Aspartate + Ammonium | cytosol | 3.5.1.1, 3.5.1.38, 3.5.5.4 | k141_51_132 or k141_60_234 | -
Asparagine synthase (glutamine-hydrolysing) | L-Aspartate + ATP + L-Glutamine + H2O -> AMP + L-Asparagine + L-Glutamate + H+ + Diphosphate | cytosol | 6.3.5.4 | k141_47_35 or k141_60_234 | -
Asparagine synthetase | L-Aspartate + ATP + Ammonium -> AMP + L-Asparagine + H+ + Diphosphate | cytosol | 6.3.1.1, 6.3.5.4 | k141_47_35 | -
L-aspartate oxidase | L-Aspartate + H2O + O2 -> Hydrogen peroxide + Ammonium + Oxaloacetate | cytosol | 1.4.3.16, 1.4.3.2 | k141_60_332 | -
L-aspartase | L-Aspartate -> Fumarate + Ammonium | cytosol | 4.3.1.1 | k141_101_176 | -

Genes: k141_101_168, k141_111_40, k141_5_145, k141_51_132, k141_60_234, k141_47_35, k141_60_332, k141_101_176, k141_56_24, k141_56_40